Ubiquinone and other terpenoid-quinone biosynthesis in Acinetobacter calcoaceticus PHEA 2
Subsystem of AGORA2 Acinetobacter calcoaceticus PHEA 2, a genome-scale metabolic model of Acinetobacter calcoaceticus PHEA 2, version 2.01. It holds 18 reactions and 9 genes.

- 2-Octaprenyl-3-methyl-6-methoxy-1,4-benzoquinone + NADPH + O2 -> H2O + NADP+ + 2-Octaprenyl-3-methyl-5-hydroxy-6-methoxy-1,4-benzoquinone in the cytosol. oxidoreductase (EC 1.14.13.-), no gene assigned. MetaNetX MNXR60025.
- S-Adenosyl-L-methionine + 2-Octaprenyl-3-methyl-5-hydroxy-6-methoxy-1,4-benzoquinone <-> S-Adenosyl-L-homocysteine + Ubiquinone-8 in the cytosol. 3-demethylubiquinone-9 3-o-methyltransferase (EC 2.1.1.64), encoded by 871585.3.2952_11.peg or 871585.3.2952_11.peg. MetaNetX MNXR85363.
- 2-Demethylmenaquinone 8 + S-Adenosyl-L-methionine <-> S-Adenosyl-L-homocysteine + H+ + Menaquinone 8 in the cytosol. S-adenosylmethione:2-demthylmenaquinone methyltransferase (menaquinone 8), encoded by 871585.3.3256.peg. MetaNetX MNXR68360.
- 2-Demethylmenaquinol 8 + S-Adenosyl-L-methionine -> S-Adenosyl-L-homocysteine + H+ + Menaquinol 8 in the cytosol. S-adenosylmethione:2-demthylmenaquinole methyltransferase (menaquinone 8) (EC 2.1.1.163), encoded by 871585.3.peg.3256. MetaNetX MNXR710.
- chorismate -> 4-hydroxybenzoate + Pyruvate in the cytosol. Chorismate pyruvate lyase (EC 4.1.3.40), encoded by 871585.3.1837_1.peg. MetaNetX MNXR1161.
- 4-hydroxybenzoate + all-trans-Octaprenyl diphosphate -> 3-Octaprenyl-4-hydroxybenzoate + Diphosphate in the cytosol. Hydroxybenzoate octaprenyltransferase (EC 2.5.1.39), encoded by 871585.3.1836_4.peg. MetaNetX MNXR55621.
- 3-Octaprenyl-4-hydroxybenzoate + H+ -> 2-Octaprenylphenol + CO2 in the cytosol. Octaprenyl-hydroxybenzoate decarboxylase (EC 4.1.1.-), encoded by 871585.3.3259_7.peg. MetaNetX MNXR3978.
- 2-Octaprenylphenol + 0.5 O2 -> 2-Octaprenyl-6-hydroxyphenol in the cytosol. 2-Octaprenylphenol hydroxylase, encoded by 871585.3.peg.3254. MetaNetX MNXR3980.
- 2-Octaprenyl-6-hydroxyphenol + S-Adenosyl-L-methionine -> 2-Octaprenyl-6-methoxyphenol + S-Adenosyl-L-homocysteine + H+ in the cytosol. 2-octaprenyl-6-hydroxyphenol methylase (EC 2.1.1.222, 2.1.1.64), encoded by 871585.3.2952_11.peg or 871585.3.2952_11.peg. MetaNetX MNXR3953.
- 2-Octaprenyl-6-methoxyphenol + O2 -> 2-Octaprenyl-6-methoxy-1,4-benzoquinone + H2O in the cytosol. 2-octaprenyl-6-methoxyphenol hydroxylase (EC 1.14.13.-), encoded by 871585.3.321.peg. MetaNetX MNXR80794.
- 2-Oxoglutarate + H+ + Isochorismate <-> 2-Succinyl-6-hydroxy-2,4-cyclohexadiene-1-carboxylate + CO2 + Pyruvate in the cytosol. 2 succinyl 6 hydroxy 2 4 cyclohexadiene 1 carboxylate synthase (EC 4.2.99.20, 2.2.1.9), no gene assigned. MetaNetX MNXR27537.
- 2-Succinyl-6-hydroxy-2,4-cyclohexadiene-1-carboxylate -> H2O + o-Succinylbenzoate in the cytosol. O-succinylbenzoate-CoA synthase (EC 4.2.1.-), no gene assigned. MetaNetX MNXR4945.
- ATP + CoA + o-Succinylbenzoate -> AMP + Diphosphate + O-Succinylbenzoyl-CoA in the cytosol. o-succinylbenzoate-CoA ligase (EC 6.2.1.26), no gene assigned. MetaNetX MNXR4944.
- O-Succinylbenzoyl-CoA -> CoA + 1,4-Dihydroxy-2-naphthoate in the cytosol. naphthoate synthase (EC 4.1.3.36), no gene assigned. MetaNetX MNXR3857.
- 1,4-Dihydroxy-2-naphthoate + all-trans-Octaprenyl diphosphate -> 2-Demethylmenaquinone 8 + CO2 + H+ + Diphosphate in the cytosol. 1,4-dihydroxy-2-naphthoate octaprenyltransferase, no gene assigned.
- 2-Octaprenyl-3-methyl-5-hydroxy-6-methoxy-1,4-benzoquinol + S-Adenosyl-L-methionine -> S-Adenosyl-L-homocysteine + H+ + Ubiquinol-8 in the cytosol. 3-Dimethylubiquinonol 3-methyltransferase (EC 2.1.1.64), encoded by 871585.3.peg.2952. MetaNetX MNXR1632.
- chorismate -> Isochorismate in the cytosol. Isochorismate Synthase, no gene assigned.
- 2-Octaprenyl-6-methoxy-1,4-benzoquinol + S-Adenosyl-L-methionine -> 2-Octaprenyl-3-methyl-6-methoxy- 1,4-benzoquinol + S-Adenosyl-L-homocysteine + H+ in the cytosol. 2-Octaprenyl-6-methoxy-benzoquinol methylase (EC 2.1.1.201), encoded by 871585.3.peg.3256. MetaNetX MNXR69584.